One subsystem of Gut microbiome atlas model msp_0010, a genome-scale metabolic model of Bacteroides fragilis 1 (metagenomic species pangenome msp_0010): 6 reactions.
The model file names no subsystems; reactions are grouped by the subsystem or pathway that their identifiers have in BiGG, VMH, KEGG or MetaCyc, so a group may be only a fragment of its pathway.

1. 1-Alkyl-2-acetyl-sn-glycero-3-phosphocholine acetohydrolase, EC 3.1.1.47
   H2O + 2-Acetyl-1-alkyl-sn-glycero-3-phosphocholine -> Acetate + H+ + 1-Alkyl-sn-glycero-3-phosphocholine  (cytosol)

2. Acetyl-CoA:1-alkyl-sn-glycero-3-phosphate 2-O-acetyltransferase, EC 2.3.1.51
   Acyl-CoA + 1-Alkyl-sn-glycero-3-phosphate -> CoA + 2-Acyl-1-alkyl-sn-glycero-3-phosphate  (cytosol)

3. Plasmenylethanolamine 2-acylhydrolase, EC 3.1.1.4
   H2O + Plasmenylethanolamine -> Carboxylic acid + H+ + 1-Alkenylglycerophosphoethanolamine  (cytosol)

4. Plasmenylethanolamine ethanolamine phosphohydrolase, EC 3.1.4.3
   H2O + H+ + Plasmenylethanolamine -> Phosphoethanolamine + 1-Alkenyl-2-acylglycerol  (cytosol)

5. rxn07262, EC 3.1.4.4
   H2O + H+ + Plasmenylethanolamine -> Aminoethanol + 2-Acyl-1-(1-alkenyl)-sn-glycero-3-phosphate  (cytosol)

6. Plasmanylcholine 2-acylhydrolase, EC 3.1.1.4
   H2O + 1-Radyl-2-acyl-sn-glycero-3-phosphocholine -> Carboxylic acid + H+ + 1-Alkyl-sn-glycero-3-phosphocholine  (cytosol)

Subsystem: Ether lipid metabolism